Exchange and demand reactions in an organism or community that the file does not name
Subsystem of lane122s000601_bin.6.o (franciscozorrilla/soil_auxo), a genome-scale metabolic model of an organism or community that the file does not name. It holds 160 reactions.

Boundary reactions, cytosol, leaves the system: P-Cresol; Molybdate.
Boundary reactions, extracellular space, both ways: (R)-Propane-1,2-diol; 2 Hydroxymethyl phenol; 3-Methylbutanoic acid; 3-Oxoadipate; 4-Hydroxy-benzyl alcohol; 4-Hydroxybenzaldehyde; Trans 4 Hydroxy L proline; 5-Aminopentanoate; 5'-deoxyribose; 5-Methylthio-5-deoxy-D-ribulose 1-phosphate; L-alanine-D-glutamate-meso-2,6-diaminoheptanedioate; L-alanine-D-glutamate; L-alanine-L-glutamate; Acetate; Acetaldehyde; N-Acetyl-D-glucosamine; N-Acetyl-L-glutamate; R Acetoin; 2-Oxoglutarate; L-Alanine; AMP; L-Arabinose; Arbutin; L-Arginine; L-Asparagine; Arsenite; Arsenate; L-Aspartate; R R 2 3 Butanediol; Butanol; Butyrate (n-C4:0); Benzoate; Benzaldehyde; Benzyl alcohol; Calcium; Cellobiose; Cys Gly; Methanethiol; Choline; Chorismate; N,N'-diacetylchitobiose; Citrate; Chloride; CO2; Coenzyme A; Co2+; Copper; Cytidine; Decanoate (n-C10:0); Deoxycytidine; Dextrin; Enterochelin; Ethanolamine; Ethanol; Fe2+; Iron (Fe3+); Fe(III)dicitrate; Ferrypyoverdine P putida KT2440 specific; Fe-enterobactin; Formate; N-Formimidoyl-L-glutamate; D-Fructose; Fumarate; Glycerophosphoglycerol; D-Galactose; D-Galacturonate; D-Glucosamine; D-Glucose; D-Gluconate; D-Glucuronate; L-Glutamine; L-Glutamate; Glycerol 2-phosphate; Glycerol; Glycolate; GMP; Guanine; Hydrogen; H2O; Hydrogen sulfide; H+; Hexanesulfonate; L-Histidine; L-Homoserine; Hydroquinone; Hexanoate (n-C6:0); Hypoxanthine; L-Isoleucine; Indole; Myo-Inositol; Potassium; Lactose; L-Leucine; L-Lysine; Alpha Methyl D glucoside; L-Malate; Maltoheptaose; Maltohexaose; D-Mannose 1-phosphate; D-Mannose; Beta Methylglucoside; Methanol; D-Methionine; L-Methionine; Magnesium; Manganese; D-Mannitol; Molybdate; Methanesulfonate; Ammonium; NMN; Nitrite; Nitrate; O2; Octadecenoate (n-C18:1); Octanoate (n-C8:0); Oxalate; Phenylacetic acid; Phenylacetaldehyde; L-Phenylalanine; Protoheme; Phosphate; Propionate (n-C3:0); Propanoyl phosphate; 1-Propanol; Phosphonate; Pentanoate; Putrescine; Pyridoxine; Pyoverdine P putida specific; Pyruvate; Alpha-D-Ribose 5-phosphate; D-Ribose; N Ribosylnicotinamide; Sulfur; Salmochelin-S4; Salmochelin-S4-Fe-III; Salicin; D-Sorbitol; Sulfite; Sulfate; Spermidine; Succinate; Sucrose; Taurine; Thiamin; L-Threonine; Thymine; Thymidine; Toluene.
Boundary reactions, extracellular space, both ways: Trehalose; Thiosulfate; Undecaprenyl diphosphate; Undecaprenyl phosphate; Uridine; L-Valine; Xylotriose; Zinc.